Biosynthesis of secondary metabolites - Mycobacterium canettii CIPT 140010059 (part 2 of 3)
KEGG pathway mce01110
Organism: Mycobacterium canettii CIPT 140010059 (Prokaryotes > Bacteria > Actinomycetota > Mycobacterium)
The steps and any description are KEGG's general ones. This genome's genes are matched to them by orthology.
Only part of this genome's gene assignments is listed here.

Tryptophan biosynthesis, chorismate => tryptophan (module M00023, partly present)
1. Chorismate <=> Anthranilate. Chorismate + Ammonia <=> Anthranilate + Pyruvate + H2O (R00985, EC 4.1.3.27). Catalysed by anthranilate synthase component I: trpE (mcan_16171). Alternatively: Chorismate + L-Glutamine <=> Anthranilate + Pyruvate + L-Glutamate (R00986, EC 4.1.3.27). Catalysed by anthranilate synthase component I: trpE.
2. Anthranilate <=> N-(5-Phospho-D-ribosyl)anthranilate. N-(5-Phospho-D-ribosyl)anthranilate + Diphosphate <=> Anthranilate + 5-Phospho-alpha-D-ribose 1-diphosphate (R01073, EC 2.4.2.18). Catalysed by anthranilate phosphoribosyltransferase: trpD (MCAN_22141).
3. N-(5-Phospho-D-ribosyl)anthranilate <=> 1-(2-Carboxyphenylamino)-1-deoxy-D-ribulose 5-phosphate (R03509, EC 5.3.1.24). Catalysed by phosphoribosyl isomerase A: hisA.
4. 1-(2-Carboxyphenylamino)-1-deoxy-D-ribulose 5-phosphate <=> Indoleglycerol phosphate. 1-(2-Carboxyphenylamino)-1-deoxy-D-ribulose 5-phosphate <=> Indoleglycerol phosphate + CO2 + H2O (R03508, EC 4.1.1.48). Catalysed by indole-3-glycerol phosphate synthase: trpC (MCAN_16191).
5. Indoleglycerol phosphate <=> L-Tryptophan. L-Serine + Indoleglycerol phosphate <=> L-Tryptophan + D-Glyceraldehyde 3-phosphate + H2O (R02722, EC 4.2.1.20). Catalysed by tryptophan synthase alpha chain: trpA (MCAN_16211); tryptophan synthase beta chain: trpB (MCAN_16201).

Trehalose biosynthesis, D-glucose-1P => trehalose (module M00565, partly present)
1. D-Glucose 1-phosphate <=> ADP-glucose. ATP + D-Glucose 1-phosphate <=> Diphosphate + ADP-glucose (R00948, EC 2.7.7.27). Catalysed by glucose-1-phosphate adenylyltransferase: glgC (MCAN_12271).
2. ADP-glucose <=> Amylose. Reaction R02421.
3. Amylose <=> Starch (R02110, EC 2.4.1.18). Catalysed by 1,4-alpha-glucan branching enzyme: glgB (MCAN_13441); 1,4-alpha-glucan branching enzyme: MCAN_30561.
4. Starch <=> Maltodextrin. Starch + n H2O <=> (n+1) Maltodextrin (R11261, EC 3.2.1.68). Catalysed by isoamylase: treX (MCAN_15871).
5. Maltodextrin <=> 1-alpha-D-[(1->4)-alpha-D-Glucosyl](n-1)-alpha-D-glucopyranoside (R01824, EC 5.4.99.15). Catalysed by (1->4)-alpha-D-glucan 1-alpha-D-glucosylmutase: treY (MCAN_15861).
6. 1-alpha-D-[(1->4)-alpha-D-Glucosyl](n-1)-alpha-D-glucopyranoside <=> alpha,alpha-Trehalose. 1-alpha-D-[(1->4)-alpha-D-Glucosyl](n-1)-alpha-D-glucopyranoside + H2O <=> alpha,alpha-Trehalose + Maltodextrin (R11256, EC 3.2.1.141). Catalysed by maltooligosyltrehalose trehalohydrolase: treZ (MCAN_15851).

Phenylalanine biosynthesis, chorismate => phenylpyruvate => phenylalanine (module M00024, partly present)
1. Chorismate <=> Prephenate (R01715, EC 5.4.99.5). Catalysed by chorismate mutase: MCAN_09521, MCAN_19001.
2. Prephenate <=> Phenylpyruvate. Prephenate <=> Phenylpyruvate + H2O + CO2 (R01373, EC 4.2.1.51). Catalysed by prephenate dehydratase: pheA (MCAN_38571).
3. Phenylpyruvate <=> L-Phenylalanine. L-Phenylalanine + 2-Oxoglutarate <=> Phenylpyruvate + L-Glutamate (R00694, EC 2.6.1.9). Catalysed by histidinol-phosphate aminotransferase: hisC1, cobC, hisC2.

Further reactions
Obtusifoliol <=> 4alpha-Methyl-5alpha-ergosta-8,14,24(28)-trien-3beta-ol. Obtusifoliol + 3 [Reduced NADPH---hemoprotein reductase] + 3 Oxygen <=> 4alpha-Methyl-5alpha-ergosta-8,14,24(28)-trien-3beta-ol + Formate + 3 [Oxidized NADPH---hemoprotein reductase] + 4 H2O (R05731, EC 1.14.14.154). Catalysed by sterol 14alpha-demethylase: cyp51 (MCAN_07681).
Lanosterol <=> 4,4-Dimethyl-5alpha-cholesta-8,14,24-trien-3beta-ol. Lanosterol + 3 [Reduced NADPH---hemoprotein reductase] + 3 Oxygen <=> 4,4-Dimethyl-5alpha-cholesta-8,14,24-trien-3beta-ol + Formate + 3 [Oxidized NADPH---hemoprotein reductase] + 4 H2O (R05640, EC 1.14.14.154). Catalysed by sterol 14alpha-demethylase: cyp51.
3-Oxo-OPC8-CoA <=> OPC6-CoA. OPC6-CoA + Acetyl-CoA <=> CoA + 3-Oxo-OPC8-CoA (R07891, EC 2.3.1.16). Catalysed by acetyl-CoA acyltransferase: fadA5 (MCAN_35571), fadA6 (MCAN_35671), ltp1 (MCAN_28181).
3-Oxo-OPC6-CoA <=> OPC4-CoA. OPC4-CoA + Acetyl-CoA <=> CoA + 3-Oxo-OPC6-CoA (R07895, EC 2.3.1.16). Catalysed by acetyl-CoA acyltransferase: fadA5, fadA6, ltp1.
3-Oxo-OPC4-CoA <=> (+)-7-Isojasmonic acid CoA. (+)-7-Isojasmonic acid CoA + Acetyl-CoA <=> CoA + 3-Oxo-OPC4-CoA (R07899, EC 2.3.1.16). Catalysed by acetyl-CoA acyltransferase: fadA5, fadA6, ltp1.
Geranylgeranyl diphosphate <=> Prephytoene diphosphate. 2 Geranylgeranyl diphosphate <=> Diphosphate + Prephytoene diphosphate (R02065, EC 2.5.1.32). Catalysed by 15-cis-phytoene synthase: phyA (MCAN_34211).
Prephytoene diphosphate <=> 15-cis-Phytoene. Prephytoene diphosphate <=> Diphosphate + 15-cis-Phytoene (R04218, EC 2.5.1.32). Catalysed by 15-cis-phytoene synthase: phyA.
Acetyl-CoA <=> Acetoacetyl-CoA. 2 Acetyl-CoA <=> CoA + Acetoacetyl-CoA (R00238, EC 2.3.1.16, 2.3.1.9). Catalysed by acetyl-CoA C-acetyltransferase: fadA2 (MCAN_02501), fadA (MCAN_08611), MCAN_09141, fadA3 (MCAN_10801), fadA4 (MCAN_13411), MCAN_18821, ltp3 (MCAN_35341), fadA5, fadA6; acetyl-CoA acyltransferase: fadA5, fadA6, ltp1.
Glycolate + Oxygen <=> Glyoxylate + Hydrogen peroxide (R00475, EC 1.1.3.15). Catalysed by glycolate dehydrogenase FAD-linked subunit: MCAN_12711, MCAN_23021.
Glycine <=> L-Serine. 5,10-Methylenetetrahydrofolate + Glycine + H2O <=> Tetrahydrofolate + L-Serine (R00945, EC 2.1.2.1). Catalysed by glycine hydroxymethyltransferase: glyA2 (MCAN_00701), glyA1 (MCAN_11021).
Glycine <=> Ammonia. Glycine + Tetrahydrofolate + NAD+ <=> 5,10-Methylenetetrahydrofolate + Ammonia + CO2 + NADH + H+ (R01221, EC 1.4.1.27). Catalysed by glycine cleavage system P protein (glycine dehydrogenase): gcvB (MCAN_18471); dihydrolipoyl dehydrogenase: lpd (MCAN_04611); glycine cleavage system T protein (aminomethyltransferase): gcvT (MCAN_22331); glycine cleavage system H protein: gcvH (MCAN_18411).
Chorismate <=> 4-Hydroxybenzoate. 4-Hydroxybenzoate + Pyruvate <=> Chorismate (R01302, EC 4.1.3.40). Catalysed by chorismate lyase: MCAN_29691.
2-Methoxy-6-all-trans-polyprenyl-1,4-benzoquinol <=> 5-Methoxy-2-methyl-3-(all-trans-polyprenyl)benzene-1,4-diol. S-Adenosyl-L-methionine + 2-Methoxy-6-all-trans-polyprenyl-1,4-benzoquinol <=> S-Adenosyl-L-homocysteine + 5-Methoxy-2-methyl-3-(all-trans-polyprenyl)benzene-1,4-diol (R09737, EC 2.1.1.201). Catalysed by demethylmenaquinone methyltransferase / 2-methoxy-6-polyprenyl-1,4-benzoquinol methylase: menH.
D-Fructose 6-phosphate <=> D-Mannose 6-phosphate. D-Mannose 6-phosphate <=> D-Fructose 6-phosphate (R00772, EC 5.3.1.8). Catalysed by mannose-6-phosphate isomerase: manA (MCAN_32741).
D-Mannose 6-phosphate <=> D-Mannose 1-phosphate (R01818, EC 5.4.2.8). Catalysed by phosphomannomutase: pmmA (MCAN_32761), pmmB (MCAN_33311).
D-Mannose 1-phosphate <=> GDP-mannose. GTP + D-Mannose 1-phosphate <=> Diphosphate + GDP-mannose (R00885, EC 2.7.7.13). Catalysed by mannose-1-phosphate guanylyltransferase: manB (MCAN_32831).
Indoleglycerol phosphate <=> Indole. Indoleglycerol phosphate <=> Indole + D-Glyceraldehyde 3-phosphate (R02340, EC 4.2.1.20). Catalysed by tryptophan synthase alpha chain: trpA; tryptophan synthase beta chain: trpB.
L-Methionine <=> S-Adenosyl-L-methionine. Orthophosphate + Diphosphate + S-Adenosyl-L-methionine <=> ATP + L-Methionine + H2O (R00177, EC 2.5.1.6). Catalysed by S-adenosylmethionine synthetase: metK (MCAN_14081).
L-4-Hydroxyphenylglycine + L-Arginine + L-Serine <=> Nocardicin G. 5 ATP + 3 L-4-Hydroxyphenylglycine + L-Arginine + L-Serine + H2O <=> 5 AMP + 5 Diphosphate + Nocardicin G + L-4-Hydroxyphenylglycyl-L-arginine (R10880). Catalysed by MbtH protein: mbtH (MCAN_24091).
Fe-coproporphyrin III <=> Heme. Fe-coproporphyrin III + 2 Hydrogen peroxide <=> Heme + 2 CO2 + 4 H2O (R11522, EC 1.3.98.5). Catalysed by hydrogen peroxide-dependent heme synthase: MCAN_27021.
L-Arogenate <=> L-Phenylalanine. L-Arogenate <=> L-Phenylalanine + H2O + CO2 (R00691, EC 4.2.1.51). Catalysed by prephenate dehydratase: pheA.
Lanosterol <=> 4,4-Dimethyl-5alpha-cholesta-8,14,24-trien-3beta-ol. Lanosterol + 6 Reduced ferredoxin + 6 H+ + 3 Oxygen <=> 4,4-Dimethyl-5alpha-cholesta-8,14,24-trien-3beta-ol + Formate + 6 Oxidized ferredoxin + 4 H2O (R12323, EC 1.14.15.36). Catalysed by sterol 14alpha-demethylase: cyp51.
Acyl-carrier protein + Malonyl-CoA <=> Malonyl-[acyl-carrier protein]. Malonyl-CoA + Acyl-carrier protein <=> CoA + Malonyl-[acyl-carrier protein] (R01626, EC 2.3.1.39). Catalysed by [acyl-carrier-protein] S-malonyltransferase: fabD2 (MCAN_06481), fabD (MCAN_22651).
Links Long-chain acyl-[acyl-carrier protein] + Malonyl-[acyl-carrier protein] and Acyl-carrier protein + Long-chain 3-oxoacyl-[acyl-carrier protein]. Long-chain acyl-[acyl-carrier protein] + Malonyl-[acyl-carrier protein] <=> Long-chain 3-oxoacyl-[acyl-carrier protein] + CO2 + Acyl-carrier protein (R13258, EC 2.3.1.293). Catalysed by meromycolic acid 3-oxoacyl-[acyl-carrier protein] synthase I: kasA (MCAN_22671).
Links Very-long-chain acyl-[acyl-carrier protein] + Malonyl-[acyl-carrier protein] and Acyl-carrier protein + Very-long-chain 3-oxoacyl-[acyl-carrier protein]. Very-long-chain acyl-[acyl-carrier protein] + Malonyl-[acyl-carrier protein] <=> Very-long-chain 3-oxoacyl-[acyl-carrier protein] + CO2 + Acyl-carrier protein (R13262, EC 2.3.1.293). Catalysed by meromycolic acid 3-oxoacyl-[acyl-carrier protein] synthase I: kasA.
Ultra-long-chain mono-unsaturated acyl-[acyl-carrier protein] + Malonyl-[acyl-carrier protein] <=> Ultra-long-chain mono-unsaturated 3-oxo-fatty acyl-[acyl-carrier protein]. Ultra-long-chain mono-unsaturated acyl-[acyl-carrier protein] + Malonyl-[acyl-carrier protein] <=> Ultra-long-chain mono-unsaturated 3-oxo-fatty acyl-[acyl-carrier protein] + CO2 + Acyl-carrier protein (R13266, EC 2.3.1.293). Catalysed by meromycolic acid 3-oxoacyl-[acyl-carrier protein] synthase I: kasA.
Ultra-long-chain mono-unsaturated 3-oxo-fatty acyl-[acyl-carrier protein] <=> Ultra-long-chain mono-unsaturated (3R)-3-hydroxyacyl-[acyl-carrier protein]. Ultra-long-chain mono-unsaturated (3R)-3-hydroxyacyl-[acyl-carrier protein] + NADP+ <=> Ultra-long-chain mono-unsaturated 3-oxo-fatty acyl-[acyl-carrier protein] + NADPH + H+ (R13267, EC 1.1.1.-). Catalysed by meromycolic acid 3-oxoacyl-[acyl-carrier protein] reductase: fabG1 (MCAN_15001).
Ultra-long-chain mono-unsaturated trans-2-enoyl-[acyl-carrier protein] <=> Ultra-long-chain mono-unsaturated acyl-[acyl-carrier protein]. Ultra-long-chain mono-unsaturated acyl-[acyl-carrier protein] + NAD+ <=> Ultra-long-chain mono-unsaturated trans-2-enoyl-[acyl-carrier protein] + NADH + H+ (R13269, EC 1.3.1.118). Catalysed by meromycolic acid enoyl-[acyl-carrier protein] reductase: inhA (MCAN_15011).
Ultra-long-chain di-unsaturated acyl-[acyl-carrier protein] + Malonyl-[acyl-carrier protein] <=> Ultra-long-chain di-unsaturated 3-oxo-fatty acyl-[acyl-carrier protein]. Ultra-long-chain di-unsaturated acyl-[acyl-carrier protein] + Malonyl-[acyl-carrier protein] <=> Ultra-long-chain di-unsaturated 3-oxo-fatty acyl-[acyl-carrier protein] + CO2 + Acyl-carrier protein (R13270, EC 2.3.1.294). Catalysed by meromycolic acid 3-oxoacyl-[acyl-carrier protein] synthase II: kasB (MCAN_22681).
Ultra-long-chain di-unsaturated 3-oxo-fatty acyl-[acyl-carrier protein] <=> Ultra-long-chain di-unsaturated (3R)-3-hydroxyacyl-[acyl-carrier protein]. Ultra-long-chain di-unsaturated (3R)-3-hydroxyacyl-[acyl-carrier protein] + NADP+ <=> Ultra-long-chain di-unsaturated 3-oxo-fatty acyl-[acyl-carrier protein] + NADPH + H+ (R13271, EC 1.1.1.-). Catalysed by meromycolic acid 3-oxoacyl-[acyl-carrier protein] reductase: fabG1.
Ultra-long-chain di-unsaturated trans-2-enoyl-[acyl-carrier protein] <=> Ultra-long-chain di-unsaturated acyl-[acyl-carrier protein]. Ultra-long-chain di-unsaturated acyl-[acyl-carrier protein] + NAD+ <=> Ultra-long-chain di-unsaturated trans-2-enoyl-[acyl-carrier protein] + NADH + H+ (R13273, EC 1.3.1.118). Catalysed by meromycolic acid enoyl-[acyl-carrier protein] reductase: inhA.
Acetyl-CoA <=> Malonyl-CoA. ATP + Acetyl-CoA + HCO3- <=> ADP + Orthophosphate + Malonyl-CoA (R00742, EC 6.4.1.2). Catalysed by acetyl-CoA carboxylase biotin carboxyl carrier protein: TB7.3 (MCAN_32381); acetyl-CoA/propionyl-CoA/long-chain acyl-CoA carboxylase, biotin carboxylase, biotin carboxyl carrier protein: accA3 (MCAN_33081); acetyl-CoA/propionyl-CoA carboxylase carboxyl transferase subunit: accD6 (MCAN_22691).
Acetaldehyde <=> Acetate. Acetaldehyde + NAD+ + H2O <=> Acetate + NADH + H+ (R00710, EC 1.2.1.3). Catalysed by aldehyde dehydrogenase (NAD+): MCAN_01501, MCAN_02291, aldA (MCAN_07721).
Acetate <=> Acetyl-CoA. ATP + Acetate + CoA <=> AMP + Diphosphate + Acetyl-CoA (R00235, EC 6.2.1.1). Catalysed by acetyl-CoA synthetase: acs (MCAN_36871).
Propanoyl-CoA + Acetyl-CoA <=> 2-Methylacetoacetyl-CoA. Propanoyl-CoA + Acetyl-CoA <=> CoA + 2-Methylacetoacetyl-CoA (R00927, EC 2.3.1.16). Catalysed by acetyl-CoA acyltransferase: fadA5, fadA6, ltp1.
cis-beta-D-Glucosyl-2-hydroxycinnamate <=> cis-2-Hydroxycinnamate. cis-beta-D-Glucosyl-2-hydroxycinnamate + H2O <=> cis-2-Hydroxycinnamate + D-Glucose (R04998, EC 3.2.1.21). Catalysed by beta-glucosidase: bglS (MCAN_01921).
Acetaldehyde <=> Acetate. Acetaldehyde + NADP+ + H2O <=> Acetate + NADPH + H+ (R00711, EC 1.2.1.-). Catalysed by aldehyde dehydrogenase: MCAN_04571.
Malonyl-CoA <=> Dodecanoyl-[acyl-carrier protein]. Malonyl-CoA + Acetyl-CoA <=> Dodecanoyl-[acyl-carrier protein] (R11671). Catalysed by 3-oxoacyl-[acyl-carrier protein] reductase: fabG4 (MCAN_02491), fabG2 (MCAN_13681); [acyl-carrier-protein] S-malonyltransferase: fabD2, fabD.
Pyruvate <=> Phosphoenolpyruvate. ATP + Pyruvate <=> ADP + Phosphoenolpyruvate (R00200, EC 2.7.1.40). Catalysed by pyruvate kinase: pykA (MCAN_16251).
Pyruvate <=> Acetyl-CoA. Pyruvate + CoA + NAD+ <=> Acetyl-CoA + CO2 + NADH + H+ (R00209, EC 1.2.1.104). Catalysed by pyruvate dehydrogenase E1 component: aceE (MCAN_22631); dihydrolipoyl dehydrogenase: lpd; pyruvate dehydrogenase E2 component (dihydrolipoyllysine-residue acetyltransferase): sucB (MCAN_22371).
Pyruvate <=> Acetyl-CoA. 2 Reduced ferredoxin + Acetyl-CoA + CO2 + 2 H+ <=> 2 Oxidized ferredoxin + Pyruvate + CoA (R01196, EC 1.2.7.11). Catalysed by 2-oxoglutarate/2-oxoacid ferredoxin oxidoreductase subunit alpha: MCAN_24941; 2-oxoglutarate/2-oxoacid ferredoxin oxidoreductase subunit beta: MCAN_24931.
Oxaloacetate <=> Phosphoenolpyruvate. GTP + Oxaloacetate <=> GDP + Phosphoenolpyruvate + CO2 (R00431, EC 4.1.1.32). Catalysed by phosphoenolpyruvate carboxykinase (GTP): pckA (MCAN_02171).
Oxaloacetate <=> Phosphoenolpyruvate. ITP + Oxaloacetate <=> IDP + Phosphoenolpyruvate + CO2 (R00726, EC 4.1.1.32). Catalysed by phosphoenolpyruvate carboxykinase (GTP): pckA.
Sinapyl alcohol <=> Syringyl lignin (R03919, EC 1.11.1.21). Catalysed by catalase-peroxidase: katG (MCAN_19241).
Dopamine <=> 3,4-Dihydroxyphenylacetaldehyde. Dopamine + H2O + Oxygen <=> 3,4-Dihydroxyphenylacetaldehyde + Ammonia + Hydrogen peroxide (R04300, EC 1.4.3.4). Catalysed by monoamine oxidase: aofH (MCAN_31851).
L-Tyrosine <=> 3-(4-Hydroxyphenyl)pyruvate. L-Tyrosine + 2-Oxoglutarate <=> 3-(4-Hydroxyphenyl)pyruvate + L-Glutamate (R00734, EC 2.6.1.9). Catalysed by histidinol-phosphate aminotransferase: hisC1, cobC, hisC2.
Coniferyl alcohol <=> Guaiacyl lignin (R02596, EC 1.11.1.21). Catalysed by catalase-peroxidase: katG.
4-Coumaryl alcohol <=> p-Hydroxyphenyl lignin (R04007, EC 1.11.1.21). Catalysed by catalase-peroxidase: katG.
Isopentenyl diphosphate + Geranyl diphosphate <=> 2-cis,6-trans-Farnesyl diphosphate. Geranyl diphosphate + Isopentenyl diphosphate <=> 2-cis,6-trans-Farnesyl diphosphate + Diphosphate (R08528, EC 2.5.1.68). Catalysed by short-chain Z-isoprenyl diphosphate synthase: MCAN_10931.
2-cis,6-trans-Farnesyl diphosphate <=> trans,octacis-Decaprenyl diphosphate. 2-cis,6-trans-Farnesyl diphosphate + 7 Isopentenyl diphosphate <=> trans,octacis-Decaprenyl diphosphate + 7 Diphosphate (R09244, EC 2.5.1.86). Catalysed by trans,polycis-decaprenyl diphosphate synthase: MCAN_23931.
Dimethylallyl diphosphate <=> tRNA containing 6-isopentenyladenosine. Dimethylallyl diphosphate + tRNA adenine <=> Diphosphate + tRNA containing 6-isopentenyladenosine (R01122, EC 2.5.1.75). Catalysed by tRNA dimethylallyltransferase: miaA (MCAN_27531).
Dimethylallyl diphosphate <=> 1-Hydroxy-2-methyl-2-butenyl 4-diphosphate. Dimethylallyl diphosphate + 2 Oxidized ferredoxin + H2O <=> 1-Hydroxy-2-methyl-2-butenyl 4-diphosphate + 2 Reduced ferredoxin + 2 H+ (R08210, EC 1.17.7.4). Catalysed by 4-hydroxy-3-methylbut-2-en-1-yl diphosphate reductase: lytB2, lytB1.
2,3-Dihydroxybenzoate <=> Enterochelin. 6 ATP + 3 2,3-Dihydroxybenzoate + 3 L-Serine <=> Enterochelin + 6 AMP + 6 Diphosphate (R07644, EC 6.3.2.14). Catalysed by enterobactin synthetase component D / holo-[acyl-carrier protein] synthase: MCAN_28201.
Isochorismate <=> Salicylate. Isochorismate <=> Salicylate + Pyruvate (R06602, EC 4.2.99.21). Catalysed by salicylate synthetase: mbtI (MCAN_24181).
L-Valine <=> 3-Methyl-2-oxobutanoic acid. L-Valine + Pyruvate <=> 3-Methyl-2-oxobutanoic acid + L-Alanine (R01215, EC 2.6.1.66). Catalysed by alanine-synthesizing transaminase: aspC (MCAN_03391).
2-Oxoglutarate <=> Succinyl-CoA. 2 Reduced ferredoxin + Succinyl-CoA + CO2 + 2 H+ <=> 2 Oxidized ferredoxin + 2-Oxoglutarate + CoA (R01197, EC 1.2.7.11, 1.2.7.3). Catalysed by 2-oxoglutarate/2-oxoacid ferredoxin oxidoreductase subunit alpha: MCAN_24941; 2-oxoglutarate/2-oxoacid ferredoxin oxidoreductase subunit beta: MCAN_24931.
2-Oxoglutarate <=> Succinyl-CoA. 2-Oxoglutarate + CoA + NAD+ <=> Succinyl-CoA + CO2 + NADH + H+ (R08549, EC 1.2.1.105). Catalysed by dihydrolipoyl dehydrogenase: lpd; multifunctional 2-oxoglutarate metabolism enzyme: sucA (MCAN_12621).
L-Glutamate <=> 2-Oxoglutarate. 2 L-Glutamate + NADP+ <=> L-Glutamine + 2-Oxoglutarate + NADPH + H+ (R00114, EC 1.4.1.13). Catalysed by glutamate synthase (NADPH) large chain: gltB (MCAN_38811); glutamate synthase (NADPH) small chain: gltD (MCAN_38801).
L-Glutamate <=> L-Glutamyl 5-phosphate. ATP + L-Glutamate <=> ADP + L-Glutamyl 5-phosphate (R00239, EC 2.7.2.11). Catalysed by glutamate 5-kinase: proB (MCAN_24781).
L-Glutamate <=> N-Acetyl-L-glutamate. Acetyl-CoA + L-Glutamate <=> CoA + N-Acetyl-L-glutamate (R00259, EC 2.3.1.1). Catalysed by amino-acid N-acetyltransferase: MCAN_27741; glutamate N-acetyltransferase / amino-acid N-acetyltransferase: argJ (MCAN_16621); N-acetylglutamate synthase: MCAN_04261.
N-Acetyl-L-glutamate <=> N-Acetyl-L-glutamate 5-phosphate. ATP + N-Acetyl-L-glutamate <=> ADP + N-Acetyl-L-glutamate 5-phosphate (R02649, EC 2.7.2.8). Catalysed by acetylglutamate kinase: argB (MCAN_16631).
Uroporphyrinogen I <=> Coproporphyrinogen I. Uroporphyrinogen I <=> Coproporphyrinogen I + 4 CO2 (R04972, EC 4.1.1.37). Catalysed by uroporphyrinogen decarboxylase: hemE.
Coproporphyrinogen III <=> Coproporphyrin III. Coproporphyrinogen III + 3 Oxygen <=> Coproporphyrin III + 3 Hydrogen peroxide (R04178, EC 1.3.3.15). Catalysed by protoporphyrinogen/coproporphyrinogen III oxidase: hemY.
Protoporphyrin <=> Magnesium protoporphyrin. ATP + Protoporphyrin + Magnesium cation + H2O <=> ADP + Orthophosphate + Magnesium protoporphyrin + 2 H+ (R03877, EC 6.6.1.1). Catalysed by magnesium chelatase subunit D: MCAN_28721; magnesium chelatase subunit I: MCAN_09621.
Heme <=> Heme O. Heme + H2O + trans,trans-Farnesyl diphosphate <=> Heme O + Diphosphate (R07411, EC 2.5.1.141). Catalysed by heme o synthase: ctaB (MCAN_14671).
Heme O <=> Heme A. Heme O + H2O + 2 Acceptor <=> Heme A + 2 Reduced acceptor (R07412, EC 1.17.99.9). Catalysed by heme a synthase: MCAN_14721.
3-Phospho-D-glycerate <=> 3-Phospho-D-glyceroyl phosphate. ATP + 3-Phospho-D-glycerate <=> ADP + 3-Phospho-D-glyceroyl phosphate (R01512, EC 2.7.2.3). Catalysed by phosphoglycerate kinase: pgk (MCAN_14531).
3-Phospho-D-glycerate <=> 3-Phosphonooxypyruvate. 3-Phospho-D-glycerate + NAD+ <=> 3-Phosphonooxypyruvate + NADH + H+ (R01513, EC 1.1.1.95). Catalysed by D-3-phosphoglycerate dehydrogenase / 2-oxoglutarate reductase: serA2 (MCAN_07331), serA1 (MCAN_30181).
L-Serine <=> Pyruvate. L-Serine <=> Pyruvate + Ammonia (R00220, EC 4.3.1.17, 4.3.1.19). Catalysed by L-serine dehydratase: sdaA (MCAN_00691); threonine dehydratase: ilvA (MCAN_15811).
L-Serine <=> O-Phospho-L-serine. O-Phospho-L-serine + H2O <=> L-Serine + Orthophosphate (R00582, EC 3.1.3.3). Catalysed by phosphoserine phosphatase: serB2 (MCAN_30671).
O-Phospho-L-serine <=> 3-Phosphonooxypyruvate. O-Phospho-L-serine + 2-Oxoglutarate <=> 3-Phosphonooxypyruvate + L-Glutamate (R04173, EC 2.6.1.52). Catalysed by phosphoserine aminotransferase: serC (MCAN_08851).
L-Serine <=> L-Cysteine. L-Serine + Hydrogen sulfide <=> L-Cysteine + H2O (R00891, EC 4.2.1.22). Catalysed by cystathionine beta-synthase: cbs (MCAN_10831).
L-Serine <=> L-Cystathionine. L-Serine + L-Homocysteine <=> L-Cystathionine + H2O (R01290, EC 4.2.1.22). Catalysed by cystathionine beta-synthase: cbs.
L-Cystathionine <=> L-Homocysteine. L-Cystathionine + H2O <=> L-Homocysteine + Ammonia + Pyruvate (R01286, EC 4.4.1.13). Catalysed by cysteine-S-conjugate beta-lyase: MCAN_00751, MCAN_23201.
L-Homocysteine <=> L-Methionine. 5-Methyltetrahydrofolate + L-Homocysteine <=> Tetrahydrofolate + L-Methionine (R00946, EC 2.1.1.13). Catalysed by 5-methyltetrahydrofolate--homocysteine methyltransferase: metH (MCAN_21481).
2-(2'-Methylthio)ethylmalic acid <=> 3-(2'-Methylthio)ethylmalic acid (R08620, EC 4.2.1.170). Catalysed by 3-isopropylmalate/(R)-2-methylmalate dehydratase large subunit: leuC.
2-Oxo-5-methylthiopentanoic acid <=> Homomethionine. 2-Oxo-5-methylthiopentanoic acid + L-Amino acid <=> Homomethionine + 2-Oxo acid (R08622, EC 2.6.1.-). Catalysed by branched-chain amino acid aminotransferase: ilvE.
L-Homocysteine <=> L-Methionine. 5-Methyltetrahydropteroyltri-L-glutamate + L-Homocysteine <=> Tetrahydropteroyltri-L-glutamate + L-Methionine (R04405, EC 2.1.1.14). Catalysed by 5-methyltetrahydropteroyltriglutamate--homocysteine methyltransferase: metE (MCAN_11421).
L-Homocysteine <=> L-Methionine. S-Methyl-L-methionine + L-Homocysteine <=> 2 L-Methionine (R11063, EC 2.1.1.10). Catalysed by homocysteine S-methyltransferase: mmuM (MCAN_24971).
D-Glycerate <=> 2-Phospho-D-glycerate. D-Glycerate + ATP <=> 2-Phospho-D-glycerate + ADP (R08572, EC 2.7.1.165). Catalysed by glycerate 2-kinase: MCAN_22271.
2-Phospho-D-glycerate <=> Phosphoenolpyruvate. 2-Phospho-D-glycerate <=> Phosphoenolpyruvate + H2O (R00658, EC 4.2.1.11). Catalysed by enolase 1/2/3: eno (MCAN_10281).
2-Phospho-D-glycerate <=> 3-Phospho-D-glycerate (R01518, EC 5.4.2.11). Catalysed by 2,3-bisphosphoglycerate-dependent phosphoglycerate mutase: gpm1 (MCAN_04891).
Ammonia <=> L-Glutamine. L-Glutamine + H2O <=> L-Glutamate + Ammonia (R00256, EC 3.5.1.2, 6.3.5.5). Catalysed by carbamoyl-phosphate synthase large subunit: carB; carbamoyl-phosphate synthase small subunit: carA; phosphoribosylformylglycinamidine synthase subunit PurQ / glutaminase: purQ (MCAN_07921).
L-Proline <=> (S)-1-Pyrroline-5-carboxylate. L-Proline + NAD+ <=> (S)-1-Pyrroline-5-carboxylate + NADH + H+ (R01248, EC 1.5.1.2). Catalysed by pyrroline-5-carboxylate reductase: proC (MCAN_05011).
L-Proline <=> (S)-1-Pyrroline-5-carboxylate. L-Proline + NADP+ <=> (S)-1-Pyrroline-5-carboxylate + NADPH + H+ (R01251, EC 1.5.1.2). Catalysed by pyrroline-5-carboxylate reductase: proC.
L-Proline <=> (S)-1-Pyrroline-5-carboxylate. L-Proline + Quinone <=> (S)-1-Pyrroline-5-carboxylate + Hydroquinone (R01253, EC 1.5.5.2). Catalysed by proline dehydrogenase: MCAN_11991.
ATP + Glycerol <=> ADP + sn-Glycerol 3-phosphate (R00847, EC 2.7.1.30). Catalysed by glycerol kinase: glpK (MCAN_37171).
Links sn-Glycerol 3-phosphate and Glycerol. sn-Glycerol 3-phosphate + H2O <=> Glycerol + Orthophosphate (R00841, EC 3.1.3.21). Catalysed by glycerol-1-phosphatase: MCAN_17011.
Links 1-Acylglycerol and Glycerol. 1-Acylglycerol + H2O <=> Glycerol + Fatty acid (R01351, EC 3.1.1.23). Catalysed by acylglycerol lipase: MCAN_01891.
Links D-Glyceraldehyde and D-Glycerate. D-Glyceraldehyde + NAD+ + H2O <=> D-Glycerate + NADH + H+ (R01752, EC 1.2.1.3). Catalysed by aldehyde dehydrogenase (NAD+): MCAN_01501, MCAN_02291, aldA.
Links Triacylglycerol and 1,2-Diacyl-sn-glycerol. Triacylglycerol + H2O <=> 1,2-Diacyl-sn-glycerol + Fatty acid (R02250, EC 3.1.1.3). Catalysed by triacylglycerol lipase: PE_PGRS63 (MCAN_31231).
Phosphatidate <=> CDP-diacylglycerol. CDP-diacylglycerol + H2O <=> CMP + Phosphatidate (R01797, EC 3.6.1.26). Catalysed by CDP-diacylglycerol pyrophosphatase: cdh (MCAN_23111).
CDP-diacylglycerol <=> Phosphatidylserine. CDP-diacylglycerol + L-Serine <=> CMP + Phosphatidylserine (R01800, EC 2.7.8.8). Catalysed by CDP-diacylglycerol---serine O-phosphatidyltransferase: pssA (MCAN_04341).
Phosphatidylserine <=> Phosphatidylethanolamine. Phosphatidylserine <=> Phosphatidylethanolamine + CO2 (R02055, EC 4.1.1.65). Catalysed by phosphatidylserine decarboxylase: psd (MCAN_04351).
Phosphatidate <=> CDP-diacylglycerol. CTP + Phosphatidate <=> Diphosphate + CDP-diacylglycerol (R01799, EC 2.7.7.41). Catalysed by phosphatidate cytidylyltransferase: cdsA (MCAN_29021).
Phosphatidate <=> 1-Acyl-sn-glycerol 3-phosphate. Phosphatidate + CoA <=> 1-Acyl-sn-glycerol 3-phosphate + Acyl-CoA (R02241, EC 2.3.1.51). Catalysed by 1-acyl-sn-glycerol-3-phosphate acyltransferase: MCAN_22041.
Phosphatidylcholine <=> 1,2-Diacyl-sn-glycerol. Phosphatidylcholine + H2O <=> 1,2-Diacyl-sn-glycerol + Choline phosphate (R01312, EC 3.1.4.3). Catalysed by phospholipase C: plcD (MCAN_17701), plcC (MCAN_23811), plcB (MCAN_23821), plcA (MCAN_23831).
1,2-Diacyl-sn-glycerol <=> Phosphatidate. ATP + 1,2-Diacyl-sn-glycerol <=> ADP + Phosphatidate (R02240, EC 2.7.1.107). Catalysed by diacylglycerol kinase (ATP): MCAN_22741.
Links Triacylglycerol and 1,2-Diacyl-sn-glycerol. Triacylglycerol + CoA <=> 1,2-Diacyl-sn-glycerol + Acyl-CoA (R02251, EC 2.3.1.20). Catalysed by wax synthase / diacylglycerol O-acyltransferase: MCAN_02271, MCAN_08951, MCAN_14411, MCAN_17761, MCAN_23071, MCAN_25211, MCAN_31131, MCAN_31141, MCAN_31441, MCAN_32521, MCAN_33971, MCAN_34941, MCAN_37561, MCAN_37611; diacylglycerol O-acyltransferase / trehalose O-mycolyltransferase / mycolyltransferase Ag85: fbpC (MCAN_01321), fbpB (MCAN_19011), fbpA (MCAN_38231).
Phosphatidylethanolamine <=> 1,2-Diacyl-sn-glycerol. Phosphatidylethanolamine + H2O <=> 1,2-Diacyl-sn-glycerol + Ethanolamine phosphate (R02052, EC 3.1.4.3). Catalysed by phospholipase C: plcD, plcC, plcB, plcA.
ADP <=> ATP. ATP + NDP <=> ADP + Nucleoside triphosphate (R00331, EC 2.7.4.6). Catalysed by nucleoside-diphosphate kinase: ndkA (MCAN_24841).
L-Ornithine <=> L-Glutamate 5-semialdehyde. L-Ornithine + 2-Oxoglutarate <=> L-Glutamate 5-semialdehyde + L-Glutamate (R00667, EC 2.6.1.13). Catalysed by ornithine--oxo-acid transaminase: rocD1 (MCAN_23531).
L-Glutamate 5-semialdehyde <=> L-Glutamyl 5-phosphate. L-Glutamate 5-semialdehyde + Orthophosphate + NADP+ <=> L-Glutamyl 5-phosphate + NADPH + H+ (R03313, EC 1.2.1.41). Catalysed by glutamate-5-semialdehyde dehydrogenase: proA (MCAN_24641).
N-Acetyl-L-glutamate 5-semialdehyde <=> N-Acetyl-L-glutamate 5-phosphate. N-Acetyl-L-glutamate 5-semialdehyde + Orthophosphate + NADP+ <=> N-Acetyl-L-glutamate 5-phosphate + NADPH + H+ (R03443, EC 1.2.1.38). Catalysed by N-acetyl-gamma-glutamyl-phosphate reductase: argC (MCAN_16611).
S-Adenosylmethioninamine + Putrescine <=> Spermidine. S-Adenosylmethioninamine + Putrescine <=> 5'-Methylthioadenosine + Spermidine (R01920, EC 2.5.1.16). Catalysed by spermidine synthase: speE (MCAN_26431).
